Pathway: Other glycan degradation - Listeria monocytogenes WSLC1001 (serotype 1/2a)
KEGG pathway lmow00511
Organism: Listeria monocytogenes WSLC1001 (serotype 1/2a) (Prokaryotes > Bacteria > Bacilli > Listeria)
Genes are placed on KEGG's reference pathway by orthology. The organism may not use every step.
Class: Metabolism > Glycan biosynthesis and metabolism

[Genes]
  AX10_04310: glycosyl hydrolase family 38 [K01191; EC 3.2.1.24]
  AX10_04315: alpha-mannosidase [K01191; EC 3.2.1.24]
  AX10_07845: alpha-mannosidase [K01191; EC 3.2.1.24]
